Transport in an organism or community that the file does not name
Subsystem of SRR9275430.asm1 (Gibbons-Lab/2021_microbiome_course_data), a genome-scale metabolic model of an organism or community that the file does not name. It holds 159 reactions and 105 genes.
The model file names no subsystems; reactions are grouped by the subsystem or pathway that their identifiers have in BiGG, VMH, KEGG or MetaCyc, so a group may be only a fragment of its pathway.

- 2-Phosphoglycolate [extracellular space] + H+ [extracellular space] ⇌ 2-Phosphoglycolate [cytosol] + H+ [cytosol]. 2 Phosphoglycolate transport inout via proton symport, no gene assigned.
- 3 methylbutanoic acid [cytosol] + H+ [cytosol] ⇌ 3 methylbutanoic acid [extracellular space] + H+ [extracellular space]. 3 methylbutanoic acid transport H symport, no gene assigned.
- Trans 4 Hydroxy L proline [extracellular space] ⇌ Trans 4 Hydroxy L proline [cytosol]. Trans-4-Hydroxy-L-proline transport (transport mechanism unknown - evidence from biolog data), no gene assigned.
- Acetoacetate [extracellular space] ⇌ Acetoacetate [cytosol]. Acetoacetate transport (transport mechanism unknown - evidence from biolog data), no gene assigned.
- N-Acetyl-D-glucosamine [extracellular space] + Phosphoenolpyruvate [cytosol] → N-Acetyl-D-glucosamine 6-phosphate [cytosol] + Pyruvate [cytosol]. N-Acetyl-D-glucosamine transport via PEP:Pyr PTS, encoded by k141_23_51 or k141_63_185 or (k141_23_51 and k141_63_185).
- D-Galactose [extracellular space] + Phosphoenolpyruvate [cytosol] ⇌ D-Galactose 6-phosphate [cytosol] + Pyruvate [cytosol]. Galactose transport via PTS, encoded by k141_63_185.
- L-Alanine [extracellular space] + ATP [cytosol] + H2O [cytosol] → ADP [cytosol] + L-Alanine [cytosol] + H+ [cytosol] + Phosphate [cytosol]. L-alanine transport via ABC system, encoded by k141_12_54 or k141_36_52 or k141_69_5 or (k141_60_43 and k141_60_44 and k141_60_45 and k141_60_46).
- Arbutin 6-phosphate [extracellular space] ⇌ Arbutin 6-phosphate [cytosol]. ARBT6Pt, no gene assigned.
- Arbutin [extracellular space] + Phosphoenolpyruvate [cytosol] → Arbutin 6-phosphate [cytosol] + Pyruvate [cytosol]. Arbutin transport via PEPPyr PTS, encoded by k141_63_185 or (k141_23_51 and k141_63_185).
- L-Arabinose [extracellular space] + ATP [cytosol] + H2O [cytosol] → ADP [cytosol] + L-Arabinose [cytosol] + H+ [cytosol] + Phosphate [cytosol]. L-arabinose transport via ABC system (EC 3.6.3.17), encoded by k141_63_29 or (k141_50_29 and k141_51_41 and k141_62_171).
- L-Arabinose [extracellular space] + H+ [extracellular space] → L-Arabinose [cytosol] + H+ [cytosol]. L-arabinose transport via proton symport, encoded by k141_23_52 or k141_51_40.
- L-Ascorbate [extracellular space] + Phosphoenolpyruvate [cytosol] → L-ascorbate-6-phosphate [cytosol] + Pyruvate [cytosol]. L-ascorbate transport via PEP:Pyr PTS, encoded by k141_63_185.
- Arsenite [cytosol] ⇌ Arsenite [extracellular space]. Arsenite transport via diffusion (extracellular to cytoplasm), no gene assigned.
- L-Aspartate [extracellular space] + ATP [cytosol] + H2O [cytosol] → ADP [cytosol] + L-Aspartate [cytosol] + H+ [cytosol] + Phosphate [cytosol]. L-aspartate transport via ABC system (EC 3.6.3.21), encoded by k141_12_54 or k141_36_52 or k141_69_5 or (k141_12_54 and k141_36_52).
- Beta-Alanine [extracellular space] + H+ [extracellular space] → Beta-Alanine [cytosol] + H+ [cytosol]. Beta Alanine transport in via proton symport, encoded by k141_57_14.
- ATP [cytosol] + Biotin [extracellular space] + H2O [cytosol] → ADP [cytosol] + Biotin [cytosol] + H+ [cytosol] + Phosphate [cytosol]. Biotin ABC transporter, encoded by k141_12_89.
- ATP [cytosol] + Calcium [cytosol] + H2O [cytosol] → ADP [cytosol] + Calcium [extracellular space] + H+ [cytosol] + Phosphate [cytosol]. Calcium efflux  via ABC system (EC 3.6.3.8), encoded by k141_59_1.
- ATP [cytosol] + Cadmium [cytosol] + H2O [cytosol] → ADP [cytosol] + Cadmium [extracellular space] + H+ [cytosol] + Phosphate [cytosol]. Cadmium transport out via ABC system (EC 3.6.3.3, 3.6.3.46), encoded by k141_71_16.
- ATP [cytosol] + Cellobiose [extracellular space] + H2O [cytosol] → ADP [cytosol] + Cellobiose [cytosol] + H+ [cytosol] + Phosphate [cytosol]. Cellobiose transport via ATP transporter, encoded by k141_15_71 and k141_26_18 and k141_49_101.
- ATP [cytosol] + Choline [extracellular space] + H2O [cytosol] → ADP [cytosol] + Choline [cytosol] + H+ [cytosol] + Phosphate [cytosol]. Choline transport via ABC system, encoded by k141_37_15 and k141_37_27 and k141_49_10.
- CoA [extracellular space] ⇌ CoA [cytosol]. COAt, no gene assigned.
- ATP [cytosol] + L-Cysteine [extracellular space] + H2O [cytosol] → ADP [cytosol] + L-Cysteine [cytosol] + H+ [cytosol] + Phosphate [cytosol]. L-cysteine transport via ABC system (EC 3.6.3.21), encoded by k141_12_54 or k141_36_52 or k141_69_5 or (k141_12_52 and k141_12_54).
- D-Alanine [extracellular space] + H+ [extracellular space] → D-Alanine [cytosol] + H+ [cytosol]. D-alanine transport via proton symport, encoded by k141_74_17 or k141_74_21.
- Dextrin [extracellular space] + H+ [extracellular space] → Dextrin [cytosol] + H+ [cytosol]. Dextrin transport in via proton symport, no gene assigned.
- Ala L asp L [extracellular space] + ATP [cytosol] + H2O [cytosol] → ADP [cytosol] + Ala L asp L [cytosol] + H+ [cytosol] + Phosphate [cytosol]. Dipeptide transport via ABC system  ala asp, encoded by k141_15_73 and k141_51_104 and k141_51_67.
- ATP [cytosol] + Gly glu L [extracellular space] + H2O [cytosol] → ADP [cytosol] + Gly glu L [cytosol] + H+ [cytosol] + Phosphate [cytosol]. Dipeptide transport via ABC system  gly glu, encoded by k141_15_73 and k141_51_104 and k141_51_67.
- ATP [cytosol] + H2O [cytosol] + Met L ala L C8H16N2O3S [extracellular space] → ADP [cytosol] + H+ [cytosol] + Met L ala L C8H16N2O3S [cytosol] + Phosphate [cytosol]. Dipeptide transport via ABC system  met ala, encoded by k141_15_73 and k141_51_104 and k141_51_67.
- ATP [cytosol] + Gly asp L [extracellular space] + H2O [cytosol] → ADP [cytosol] + Gly asp L [cytosol] + H+ [cytosol] + Phosphate [cytosol]. Dipeptide transport via ABC system  gly asp, encoded by k141_15_73 and k141_51_104 and k141_51_67.
- ATP [cytosol] + Gly pro L C7H12N2O3 [extracellular space] + H2O [cytosol] → ADP [cytosol] + Gly pro L C7H12N2O3 [cytosol] + H+ [cytosol] + Phosphate [cytosol]. Dipeptide transport via ABC system  gly pro L, encoded by k141_15_73 and k141_51_104 and k141_51_67.
- ATP [cytosol] + Cys Gly [extracellular space] + H2O [cytosol] → ADP [cytosol] + Cys Gly [cytosol] + H+ [cytosol] + Phosphate [cytosol]. Dipeptide transport via ABC system  cgly, encoded by k141_15_73 and k141_51_104 and k141_51_67.
- Ala L glu L [extracellular space] + ATP [cytosol] + H2O [cytosol] → ADP [cytosol] + Ala L glu L [cytosol] + H+ [cytosol] + Phosphate [cytosol]. Dipeptide transport via ABC system  ala glu, encoded by k141_15_73 and k141_51_104 and k141_51_67.
- ATP [cytosol] + Gly asn L [extracellular space] + H2O [cytosol] → ADP [cytosol] + Gly asn L [cytosol] + H+ [cytosol] + Phosphate [cytosol]. Dipeptide transport via ABC system  gly asn, encoded by k141_15_73 and k141_51_104 and k141_51_67.
- 5'-deoxyribose [cytosol] → 5'-deoxyribose [extracellular space]. 5-Deoxy-D-ribose transport by diffusion, no gene assigned.
- H+ [extracellular space] + D-Serine [extracellular space] → H+ [cytosol] + D-Serine [cytosol]. D-serine transport via proton symport, encoded by k141_74_17 or k141_74_21.
- 1-deoxy-D-xylulose [extracellular space] ⇌ 1-deoxy-D-xylulose [periplasm]. 1-deoxy-d-xyluose transport, no gene assigned.
- ATP [cytosol] + Fe2+ [extracellular space] + H2O [cytosol] → ADP [cytosol] + Fe2+ [cytosol] + H+ [cytosol] + Phosphate [cytosol]. Iron (II) transport via ABC system, encoded by k141_25_9 or k141_2_3 or k141_49_112.
- ATP [cytosol] + Iron (Fe3+) [extracellular space] + H2O [cytosol] → ADP [cytosol] + Iron (Fe3+) [cytosol] + H+ [cytosol] + Phosphate [cytosol]. Iron (III) transport via ABC system (EC 3.6.3.30), encoded by k141_23_6 or k141_25_9 or k141_26_14 or k141_2_3 or k141_62_45 or k141_63_108.
- Iron (Fe3+) [extracellular space] ⇌ Iron (Fe3+) [cytosol]. Ferric iron uptake, plasma membrane, encoded by k141_50_76.
- ATP [cytosol] + 2 Citrate [extracellular space] + Iron (Fe3+) [extracellular space] + H2O [cytosol] → ADP [cytosol] + 2 Citrate [cytosol] + Iron (Fe3+) [cytosol] + H+ [cytosol] + Phosphate [cytosol]. Iron  III  dicitrate transport via ABC system, encoded by k141_2_3 or k141_60_7.
- D-Fructose [extracellular space] + Phosphoenolpyruvate [cytosol] → D-Fructose 1-phosphate [cytosol] + Pyruvate [cytosol]. D-fructose transport via PEP:Pyr PTS, encoded by k141_63_185.
- D-Fructose [periplasm] + H+ [periplasm] → D-Fructose [cytosol] + H+ [cytosol]. D-fructose transport in via proton symport (periplasm), encoded by k141_23_52.
- Galactitol [extracellular space] + Phosphoenolpyruvate [cytosol] → Galactitol 1-phosphate [cytosol] + Pyruvate [cytosol]. Galactitol transport via PEP:Pyr PTS, encoded by k141_63_185.
- ATP [cytosol] + D-Galactose [extracellular space] + H2O [cytosol] → ADP [cytosol] + D-Galactose [cytosol] + H+ [cytosol] + Phosphate [cytosol]. D-galactose transport via ABC system (EC 3.6.3.17), encoded by k141_23_44 or k141_36_65.
- D-Galactose [extracellular space] + H+ [extracellular space] → D-Galactose [cytosol] + H+ [cytosol]. D galactose transport in via proton symport, encoded by k141_23_52 or k141_35_22.
- D-Glucosamine [extracellular space] + Phosphoenolpyruvate [cytosol] → D-Glucosamine 6-phosphate [cytosol] + Pyruvate [cytosol]. D-glucosamine transport via PEP:Pyr PTS, encoded by k141_23_51 or k141_63_185.
- ATP [cytosol] + D-Glucose [extracellular space] + H2O [cytosol] → ADP [cytosol] + D-Glucose [cytosol] + H+ [cytosol] + Phosphate [cytosol]. D-glucose transport via ABC system (EC 3.6.3.17), encoded by k141_23_44 or (k141_50_106 and k141_63_26) or (k141_50_106 and k141_70_1) or (k141_51_41 and k141_60_27 and k141_70_1 and k141_70_29).
- D-Glucose [extracellular space] + Phosphoenolpyruvate [cytosol] → D-Glucose 6-phosphate [cytosol] + Pyruvate [cytosol]. D-glucose transport via PEP:Pyr PTS, encoded by k141_23_51 or k141_63_185 or (k141_23_51 and k141_63_185).
- ATP [cytosol] + L-Glutamine [extracellular space] + H2O [cytosol] → ADP [cytosol] + L-Glutamine [cytosol] + H+ [cytosol] + Phosphate [cytosol]. L-glutamine transport via ABC system (EC 3.6.3.21), encoded by k141_12_54 or k141_36_52 or k141_62_142 or k141_69_5 or (k141_12_53 and k141_69_5) or (k141_36_52 and k141_69_6) or (k141_36_53 and k141_62_142) or (k141_12_51 and k141_12_52 and k141_12_53 and k141_12_54) or (k141_12_54 and k141_36_52 and k141_36_53 and k141_36_54).
- ATP [cytosol] + Beta-1,3/1,4-glucan (Barley, n=6, Glc beta1->3,4 Glc) [extracellular space] + H2O [cytosol] → ADP [cytosol] + Beta-1,3/1,4-glucan (Barley, n=6, Glc beta1->3,4 Glc) [cytosol] + H+ [cytosol] + Phosphate [cytosol]. Glucan transport via ATP transporter, no gene assigned.
- ATP [cytosol] + Beta-1,3/1,4-glucan (Barley, n=4, Glc beta1->3,4 Glc) [extracellular space] + H2O [cytosol] → ADP [cytosol] + Beta-1,3/1,4-glucan (Barley, n=4, Glc beta1->3,4 Glc) [cytosol] + H+ [cytosol] + Phosphate [cytosol]. Glucan transport via ATP transporter, no gene assigned.
- ATP [cytosol] + L-Glutamate [extracellular space] + H2O [cytosol] → ADP [cytosol] + L-Glutamate [cytosol] + H+ [cytosol] + Phosphate [cytosol]. L-glutamate transport via ABC system (EC 3.6.3.21), encoded by k141_12_54 or k141_36_52 or k141_69_5 or (k141_12_54 and k141_36_52) or (k141_36_52 and k141_69_6).
- ATP [cytosol] + Glycine betaine [extracellular space] + H2O [cytosol] → ADP [cytosol] + Glycine betaine [cytosol] + H+ [cytosol] + Phosphate [cytosol]. Glycine betaine transport via ABC system, encoded by k141_18_13 or k141_49_68 or (k141_37_15 and k141_37_27 and k141_49_10).
- ATP [cytosol] + Glycerol 3-phosphate [extracellular space] + H2O [cytosol] → ADP [cytosol] + Glycerol 3-phosphate [cytosol] + H+ [cytosol] + Phosphate [cytosol]. Sn-Glycerol 3-phosphate transport via ABC system (EC 3.6.3.20), encoded by (k141_51_41 and k141_74_8) or (k141_23_44 and k141_60_27 and k141_70_1).
- ATP [cytosol] + Glycine [periplasm] + H2O [cytosol] → ADP [cytosol] + Glycine [cytosol] + H+ [cytosol] + Phosphate [cytosol]. Glycine transport via ABC system, encoded by (k141_12_53 and k141_36_52 and k141_36_54) or (k141_60_43 and k141_60_44 and k141_60_45 and k141_60_46).
- ATP [cytosol] + Reduced glutathione [extracellular space] + H2O [cytosol] → ADP [cytosol] + Reduced glutathione [cytosol] + H+ [cytosol] + Phosphate [cytosol]. Glutathione transport, encoded by k141_51_67 or (k141_12_52 and k141_12_54) or (k141_12_54 and k141_36_52) or (k141_15_72 and k141_51_67) or (k141_15_73 and k141_51_67) or (k141_15_72 and k141_15_73 and k141_51_67) or (k141_51_67 and k141_62_166 and k141_62_167).
- Hydrogen sulfide [cytosol] ⇌ Hydrogen sulfide [extracellular space]. H2s transport (diffusion), spontaneous (no gene).
- ATP [cytosol] + H2O [cytosol] + Hexanesulfonate [extracellular space] → ADP [cytosol] + H+ [cytosol] + Hexanesulfonate [cytosol] + Phosphate [cytosol]. Hexanesulfonate transport via ABC system, encoded by k141_63_67.
- ATP [cytosol] + H2O [cytosol] + L-Histidine [extracellular space] → ADP [cytosol] + H+ [cytosol] + L-Histidine [cytosol] + Phosphate [cytosol]. L-histidine transport via ABC system (EC 3.6.3.21), encoded by k141_12_54 or k141_36_52 or k141_69_5.
- H+ [extracellular space] + L-Histidine [extracellular space] → H+ [cytosol] + L-Histidine [cytosol]. L histidine reversible transport via proton symport, encoded by k141_57_14.
- 4-Amino-5-hydroxymethyl-2-methylpyrimidine [extracellular space] + ATP [cytosol] + H2O [cytosol] → 4-Amino-5-hydroxymethyl-2-methylpyrimidine [cytosol] + ADP [cytosol] + H+ [cytosol] + Phosphate [cytosol]. Hydroxymethl pyrimidine phosphate ABC transport, encoded by k141_62_77.
- ATP [cytosol] + H2O [cytosol] + L-Isoleucine [extracellular space] → ADP [cytosol] + H+ [cytosol] + L-Isoleucine [cytosol] + Phosphate [cytosol]. L-isoleucine transport via ABC system, encoded by k141_12_54 or k141_36_52 or k141_69_5 or (k141_60_43 and k141_60_44 and k141_60_45 and k141_60_46).
- H+ [extracellular space] + L-Isoleucine [extracellular space] → H+ [cytosol] + L-Isoleucine [cytosol]. L isoleucine reversible transport via proton symport, encoded by k141_23_15 or k141_6_45 or (k141_23_15 and k141_23_16).
- Myo-Inositol [extracellular space] ⇌ Myo-Inositol [cytosol]. Myo-Inositol transport (transport mechanism unknown - evidence from biolog data), no gene assigned.
- ATP [cytosol] + H2O [cytosol] + Myo-Inositol [extracellular space] → ADP [cytosol] + H+ [cytosol] + Myo-Inositol [cytosol] + Phosphate [cytosol]. Inositol transport in via ABC transport, encoded by k141_70_1.
- H+ [extracellular space] + Myo-Inositol [extracellular space] → H+ [cytosol] + Myo-Inositol [cytosol]. Inositol transport in via proton symport, encoded by k141_23_52 or k141_51_97.
- ATP [cytosol] + H2O [cytosol] + Lactose [extracellular space] → ADP [cytosol] + H+ [cytosol] + Lactose [cytosol] + Phosphate [cytosol]. Lactose transport via ABC system (import), encoded by (k141_50_106 and k141_63_26) or (k141_62_177 and k141_71_2).
- L-Cysteate [extracellular space] + ATP [cytosol] + H2O [cytosol] → L-Cysteate [cytosol] + ADP [cytosol] + H+ [cytosol] + Phosphate [cytosol]. Cysteate transport via ABC system, encoded by k141_63_67.
- ATP [cytosol] + H2O [cytosol] + L-Leucine [extracellular space] → ADP [cytosol] + H+ [cytosol] + L-Leucine [cytosol] + Phosphate [cytosol]. L-leucine transport via ABC system, encoded by k141_12_54 or k141_36_52 or k141_69_5 or (k141_60_43 and k141_60_44 and k141_60_45 and k141_60_46).
- L-Leucine [periplasm] + Sodium [periplasm] ⇌ L-Leucine [cytosol] + Sodium [cytosol]. L-leucine transport in via sodium symport, encoded by k141_6_45.
- H+ [extracellular space] + L-Leucine [extracellular space] → H+ [cytosol] + L-Leucine [cytosol]. L leucine reversible transport via proton symport, encoded by k141_23_15 or k141_62_156 or k141_6_45 or (k141_23_15 and k141_23_16).
- H+ [extracellular space] + Lipoate [extracellular space] → H+ [cytosol] + Lipoate [cytosol]. Lipoate transport via proton symport, encoded by k141_69_49.
- ATP [cytosol] + H2O [cytosol] + Laminaribiose [extracellular space] → ADP [cytosol] + H+ [cytosol] + Laminaribiose [cytosol] + Phosphate [cytosol]. Laminoribiose transport via ABC-transporter, encoded by k141_23_44.
- ATP [cytosol] + H2O [cytosol] + Maltoheptaose [extracellular space] → ADP [cytosol] + H+ [cytosol] + Maltoheptaose [cytosol] + Phosphate [cytosol]. MALTHPabc, encoded by k141_50_106 and k141_70_1.
- ATP [cytosol] + H2O [cytosol] + Maltohexaose [extracellular space] → ADP [cytosol] + H+ [cytosol] + Maltohexaose [cytosol] + Phosphate [cytosol]. Maltohexaose transport via ABC system, encoded by k141_62_171 and k141_70_1 and k141_73_18.
- ATP [cytosol] + H2O [cytosol] + Maltotriose [extracellular space] → ADP [cytosol] + H+ [cytosol] + Maltotriose [cytosol] + Phosphate [cytosol]. Maltotriose transport via ABC system (EC 3.6.3), encoded by k141_23_44 or (k141_62_171 and k141_70_1 and k141_73_18).
- ATP [cytosol] + H2O [cytosol] + Maltose [extracellular space] → ADP [cytosol] + H+ [cytosol] + Maltose [cytosol] + Phosphate [cytosol]. Maltose transport via ABC system (EC 3.6.3.19), encoded by k141_23_44 or k141_70_1 or (k141_23_44 and k141_60_27) or (k141_50_106 and k141_50_107) or (k141_50_106 and k141_63_26) or (k141_50_106 and k141_70_1) or (k141_50_107 and k141_51_40) or (k141_60_27 and k141_73_11) or (k141_62_171 and k141_73_18) or (k141_51_41 and k141_60_27 and k141_70_1 and k141_70_29).
- Maltose [extracellular space] + Phosphoenolpyruvate [cytosol] → Maltose 6'-phosphate [cytosol] + Pyruvate [cytosol]. Maltose transport via PEP:Pyr PTS, encoded by k141_23_51 or k141_63_185.
- D-Malate [extracellular space] ⇌ D-Malate [cytosol]. D-Malate transport (transport mechanism unknown - evidence from biolog data), no gene assigned.
- ATP [cytosol] + H2O [cytosol] + Mannobiose (beta-1,4) [extracellular space] → ADP [cytosol] + H+ [cytosol] + Mannobiose (beta-1,4) [cytosol] + Phosphate [cytosol]. Mannobiose transport via ABC transporter, encoded by k141_15_71 and k141_26_18 and k141_49_101.
- ATP [cytosol] + H2O [cytosol] + Mannotriose (beta-1,4) [extracellular space] → ADP [cytosol] + H+ [cytosol] + Mannotriose (beta-1,4) [cytosol] + Phosphate [cytosol]. Mannotriose transport via ABC transporter, encoded by k141_15_71 and k141_26_18 and k141_49_101.
- D-Mannose [extracellular space] + Phosphoenolpyruvate [cytosol] → D-Mannose 6-phosphate [cytosol] + Pyruvate [cytosol]. D-mannose transport via PEP:Pyr PTS, encoded by k141_63_185.
- ATP [cytosol] + H2O [cytosol] + Melibiose [extracellular space] → ADP [cytosol] + H+ [cytosol] + Melibiose [cytosol] + Phosphate [cytosol]. Melibiose transport via ABC system (import), encoded by k141_23_44.
- ATP [cytosol] + H2O [cytosol] + D-Methionine [extracellular space] → ADP [cytosol] + H+ [cytosol] + D-Methionine [cytosol] + Phosphate [cytosol]. D-methionine transport via ABC system, encoded by k141_49_9 or (k141_49_10 and k141_49_9) or (k141_49_9 and k141_63_81) or (k141_12_54 and k141_36_52 and k141_69_6) or (k141_49_10 and k141_49_8 and k141_49_9).
- ATP [cytosol] + H2O [cytosol] + L-Methionine Sulfoxide [extracellular space] → ADP [cytosol] + H+ [cytosol] + L-Methionine Sulfoxide [cytosol] + Phosphate [cytosol]. L-Methionine S-oxide transport via ABC system, encoded by k141_49_10 or (k141_49_10 and k141_49_8).
- ATP [cytosol] + H2O [cytosol] + L-methionine-R-sulfoxide [extracellular space] → ADP [cytosol] + H+ [cytosol] + L-methionine-R-sulfoxide [cytosol] + Phosphate [cytosol]. L-Methionine R-oxide transport via ABC system, encoded by k141_49_10 or (k141_49_10 and k141_49_8).
- ATP [cytosol] + H2O [cytosol] + L methionine R oxide [extracellular space] → ADP [cytosol] + H+ [cytosol] + L methionine R oxide [cytosol] + Phosphate [cytosol]. L methionine R oxide transport via ABC system, encoded by k141_49_9 or (k141_12_54 and k141_36_52 and k141_69_6).
- ATP [cytosol] + H2O [cytosol] + L Methionine S oxide [extracellular space] → ADP [cytosol] + H+ [cytosol] + L Methionine S oxide [cytosol] + Phosphate [cytosol]. L methionine S oxide transport via ABC system, encoded by k141_49_9 or (k141_12_54 and k141_36_52 and k141_69_6).
- ATP [cytosol] + H2O [cytosol] + L-Methionine [extracellular space] → ADP [cytosol] + H+ [cytosol] + L-Methionine [cytosol] + Phosphate [cytosol]. L-methionine transport via ABC system, encoded by k141_12_54 or k141_36_52 or k141_49_10 or k141_49_9 or k141_69_5 or (k141_49_10 and k141_49_9) or (k141_12_54 and k141_36_52 and k141_69_6) or (k141_49_10 and k141_49_8 and k141_49_9).
- D-Mannitol 1-phosphate [extracellular space] ⇌ D-Mannitol 1-phosphate [cytosol]. D-Mannitol 1-phosphate transport (transport mechanism unknown - evidence from biolog data), no gene assigned.
- D-Mannitol [extracellular space] + Phosphoenolpyruvate [cytosol] → D-Mannitol 1-phosphate [cytosol] + Pyruvate [cytosol]. Mannitol transport via PEP:Pyr PTS, encoded by k141_63_185.
- ATP [cytosol] + H2O [cytosol] + Methanesulfonate [extracellular space] → ADP [cytosol] + H+ [cytosol] + Methanesulfonate [cytosol] + Phosphate [cytosol]. Methanesulfonate transport via ABC system, encoded by k141_63_67.
- ATP [cytosol] + H2O [cytosol] + Nickel [extracellular space] → ADP [cytosol] + H+ [cytosol] + Nickel [cytosol] + Phosphate [cytosol]. Nickel transport via ABC system (EC 3.6.3.24), encoded by k141_49_9 or k141_51_65 or k141_62_167 or (k141_15_72 and k141_51_65).
- Oxalate [extracellular space] ⇌ Oxalate [cytosol]. OXAt_1, no gene assigned.
- H+ [extracellular space] + L-Phenylalanine [extracellular space] → H+ [cytosol] + L-Phenylalanine [cytosol]. L phenylalanine reversible transport via proton symport, encoded by k141_74_21 or (k141_23_118 and k141_74_17).
- ATP [cytosol] + H2O [cytosol] + Phosphate [extracellular space] → ADP [cytosol] + H+ [cytosol] + 2 Phosphate [cytosol]. Phosphate transport via ABC system (EC 3.6.3.27), encoded by k141_63_80 or k141_63_81 or k141_63_82 or (k141_63_80 and k141_63_81) or (k141_63_80 and k141_63_82) or (k141_63_80 and k141_63_81 and k141_63_82) or (k141_63_80 and k141_63_81 and k141_63_83) or (k141_63_80 and k141_63_81 and k141_63_82 and k141_63_83).
- Propanoyl phosphate [extracellular space] ⇌ Propanoyl phosphate [cytosol]. Propanoyl phosphate transport (transport mechanism unknown - evidence from biolog data), no gene assigned.
- ATP [cytosol] + H2O [cytosol] + Diphosphate [extracellular space] → ADP [cytosol] + H+ [cytosol] + Phosphate [cytosol] + Diphosphate [cytosol]. Diphosphate transport in via ABC system, encoded by k141_63_80.
- H+ [extracellular space] + Diphosphate [extracellular space] → H+ [cytosol] + Diphosphate [cytosol]. Diphosphate transporter,, encoded by k141_49_63.
- ATP [cytosol] + H2O [cytosol] + Proline-histidine-glutamine tripeptide [extracellular space] → ADP [cytosol] + H+ [cytosol] + Phosphate [cytosol] + Proline-histidine-glutamine tripeptide [cytosol]. Tripeptide Opp3 transport, encoded by k141_15_71 and k141_15_73 and k141_51_67.
- ATP [cytosol] + H2O [cytosol] + L-Proline [extracellular space] → ADP [cytosol] + H+ [cytosol] + Phosphate [cytosol] + L-Proline [cytosol]. L-proline transport via ABC system, encoded by k141_12_54 or k141_18_13 or k141_36_52 or k141_49_68 or k141_69_5.
- ATP [cytosol] + H2O [cytosol] + Putrescine [extracellular space] → ADP [cytosol] + H+ [cytosol] + Phosphate [cytosol] + Putrescine [cytosol]. Putrescine transport via ABC system (EC 3.6.3.31), encoded by k141_18_13 or k141_37_27 or k141_63_108 or k141_63_34 or (k141_50_107 and k141_63_108).
- Agmatine [periplasm] + Putrescine [cytosol] ⇌ Agmatine [cytosol] + Putrescine [periplasm]. Agmatine/putrescine antiporter (periplasm), encoded by k141_74_17.
- H+ [extracellular space] + Riboflavin C17H20N4O6 [extracellular space] → H+ [cytosol] + Riboflavin C17H20N4O6 [cytosol]. Riboflavin transport in via proton symport, encoded by k141_12_89.
- L-Rhamnose [extracellular space] ⇌ L-Rhamnose [cytosol]. L-Rhamnose transport (transport mechanism unknown - evidence from biolog data), no gene assigned.
- ATP [cytosol] + H2O [cytosol] + L-Rhamnose [extracellular space] → ADP [cytosol] + H+ [cytosol] + Phosphate [cytosol] + L-Rhamnose [cytosol]. L-rhamnose transport (ATP-dependent), encoded by k141_15_71 and k141_51_64 and k141_51_67.
- ATP [cytosol] + H2O [cytosol] + Serine-glutamine-glycine tripeptide [extracellular space] → ADP [cytosol] + H+ [cytosol] + Phosphate [cytosol] + Serine-glutamine-glycine tripeptide [cytosol]. Tripeptide transport, encoded by k141_15_71 and k141_15_73 and k141_51_67.
- ATP [cytosol] + H2O [cytosol] + L-Serine [periplasm] → ADP [cytosol] + H+ [cytosol] + Phosphate [cytosol] + L-Serine [cytosol]. L-serine transport via ABC system (periplasm), encoded by k141_60_43 and k141_60_44 and k141_60_45 and k141_60_46.
- H+ [extracellular space] + L-Serine [extracellular space] → H+ [cytosol] + L-Serine [cytosol]. L serine reversible transport via proton symport, encoded by k141_74_17 or k141_74_21.
- H+ [extracellular space] + Shikimate [extracellular space] → H+ [cytosol] + Shikimate [cytosol]. SKMt2, encoded by k141_50_8.
- ATP [cytosol] + H2O [cytosol] + Iron bound extracellular staphyloferrin B [extracellular space] → ADP [cytosol] + Fe2+ [cytosol] + H+ [cytosol] + Phosphate [cytosol] + Staphyloferrin B [cytosol]. Siderophore Mediated Iron Acquisition: Staphyloferrin A transport via ABC, encoded by k141_2_3.
- Staphyloferrin B [cytosol] → Staphyloferrin B [extracellular space]. STFRNBt, no gene assigned.
- ATP [cytosol] + H2O [cytosol] + Iron bound extracellular staphyloferrin A [extracellular space] → ADP [cytosol] + Fe2+ [cytosol] + H+ [cytosol] + Phosphate [cytosol] + Staphyloferrin A [cytosol]. Siderophore Mediated Iron Acquisition: Staphyloferrin B transport via ABC, encoded by k141_2_3.
- ATP [cytosol] + H2O [cytosol] + Staphyloferrin A [cytosol] → ADP [cytosol] + H+ [cytosol] + Phosphate [cytosol] + Staphyloferrin A [extracellular space]. Siderophore Mediated Iron Acquisition: Staphyloferrin A export, encoded by k141_2_3.
- ATP [cytosol] + H2O [cytosol] + Spermidine [extracellular space] → ADP [cytosol] + H+ [cytosol] + Phosphate [cytosol] + Spermidine [cytosol]. Spermidine transport via ABC system (EC 3.6.3.31), encoded by k141_18_13 or k141_37_27 or k141_50_107 or k141_63_108 or k141_63_34.
- ATP [cytosol] + H2O [cytosol] + Sucrose [periplasm] → ADP [cytosol] + H+ [cytosol] + Phosphate [cytosol] + Sucrose [cytosol]. Sucrose ABC transporter (periplasm), encoded by k141_50_107 and k141_51_40 and k141_70_1.
- Phosphoenolpyruvate [cytosol] + Sucrose [extracellular space] → Pyruvate [cytosol] + Sucrose 6-phosphate [cytosol]. Sucrose transport via PEP:Pyr PTS, encoded by k141_23_51 or k141_63_185 or (k141_23_51 and k141_63_185).
- ATP [cytosol] + H2O [cytosol] + Sulfate [extracellular space] → ADP [cytosol] + H+ [cytosol] + Phosphate [cytosol] + Sulfate [cytosol]. Sulfate transport via ABC system (EC 3.6.3.25), encoded by k141_62_142 or k141_63_108 or (k141_60_27 and k141_63_108).
- Sulfur [extracellular space] ⇌ Sulfur [cytosol]. Sulfur diffusion, spontaneous (no gene).
- Succinate [cytosol] + L-tartrate [extracellular space] ⇌ Succinate [extracellular space] + L-tartrate [cytosol]. Tartrate/succinate antiporter, no gene assigned.
- ATP [cytosol] + H2O [cytosol] + Taurine [extracellular space] → ADP [cytosol] + H+ [cytosol] + Phosphate [cytosol] + Taurine [cytosol]. Taurine transport via ABC system (EC 3.6.3.36), encoded by k141_4_13 or k141_63_67.
- ATP [cytosol] + H2O [cytosol] + Thiamin [extracellular space] → ADP [cytosol] + H+ [cytosol] + Phosphate [cytosol] + Thiamin [cytosol]. Thiamine transport via ABC system, encoded by k141_62_77.
- H+ [extracellular space] + L-Threonine [extracellular space] → H+ [cytosol] + L-Threonine [cytosol]. L threonine reversible transport via proton symport, encoded by k141_74_21.
- ATP [cytosol] + H2O [cytosol] + Trehalose [extracellular space] → ADP [cytosol] + H+ [cytosol] + Phosphate [cytosol] + Trehalose [cytosol]. Trehalose  transport via ABC system, encoded by k141_23_44 or (k141_50_106 and k141_70_1).
- Phosphoenolpyruvate [cytosol] + Trehalose [extracellular space] → Pyruvate [cytosol] + Alpha,alpha'-Trehalose 6-phosphate [cytosol]. Trehalose transport via PEP:Pyr PTS (EC 2.7.1.69), encoded by k141_63_185.
- H+ [extracellular space] + L-Tryptophan [extracellular space] → H+ [cytosol] + L-Tryptophan [cytosol]. L tryptophan reversible transport via proton symport, encoded by k141_74_17 or k141_74_21.
- ATP [cytosol] + H2O [cytosol] + Thiosulfate [extracellular space] → ADP [cytosol] + H+ [cytosol] + Phosphate [cytosol] + Thiosulfate [cytosol]. Thiosulfate transport via ABC system (EC 3.6.3.25), encoded by k141_62_142.
- H+ [extracellular space] + L-Tyrosine [extracellular space] → H+ [cytosol] + L-Tyrosine [cytosol]. L tyrosine reversible transport via proton symport, encoded by k141_74_17 or k141_74_21.
- H+ [extracellular space] + Urate [extracellular space] → H+ [cytosol] + Urate [cytosol]. Urate permease, encoded by k141_49_78.
- H+ [extracellular space] + Uracil [extracellular space] → H+ [cytosol] + Uracil [cytosol]. Uracil transport in via proton symport, encoded by k141_49_57.
- ATP [cytosol] + H2O [cytosol] + L-Valine [extracellular space] → ADP [cytosol] + H+ [cytosol] + Phosphate [cytosol] + L-Valine [cytosol]. L-valine transport via ABC system, encoded by k141_12_54 or k141_36_52 or k141_69_5 or (k141_60_43 and k141_60_44 and k141_60_45 and k141_60_46).
- H+ [extracellular space] + L-Valine [extracellular space] → H+ [cytosol] + L-Valine [cytosol]. L valine reversible transport via proton symport, encoded by k141_23_15 or k141_62_156 or k141_6_45 or (k141_23_15 and k141_23_16).
- H+ [extracellular space] + Xanthine [extracellular space] → H+ [cytosol] + Xanthine [cytosol]. Xanthine transport in via proton symport, encoded by k141_49_78.
- ATP [cytosol] + H2O [cytosol] + Xylotriose [extracellular space] → ADP [cytosol] + H+ [cytosol] + Phosphate [cytosol] + Xylotriose [cytosol]. Xylotriose ABC transport, encoded by k141_49_83.
- ATP [cytosol] + H2O [cytosol] + Xylan (4 backbone units, 1 glcur side chain) [extracellular space] → ADP [cytosol] + H+ [cytosol] + Phosphate [cytosol] + Xylan (4 backbone units, 1 glcur side chain) [cytosol]. Oligo-xylan ABC transport, encoded by k141_49_83 or (k141_15_71 and k141_51_67).
- ATP [cytosol] + H2O [cytosol] + Xylobiose [extracellular space] → ADP [cytosol] + H+ [cytosol] + Phosphate [cytosol] + Xylobiose [cytosol]. Xylobiose ABC transport, encoded by k141_49_83.
- ATP [cytosol] + H2O [cytosol] + D-Xylose [extracellular space] → ADP [cytosol] + H+ [cytosol] + Phosphate [cytosol] + D-Xylose [cytosol]. D-xylose transport via ABC system, encoded by k141_49_83 or (k141_15_71 and k141_51_67) or (k141_36_66 and k141_60_13).
- H+ [extracellular space] + D-Xylose [extracellular space] → H+ [cytosol] + D-Xylose [cytosol]. D-xylose transport in via proton symport, encoded by k141_23_52 or k141_51_40.
- Folate [extracellular space] → Folate [cytosol]. Facilitated diffusion, encoded by k141_12_89.
- R Acetoin [extracellular space] + ATP [cytosol] + H2O [cytosol] → R Acetoin [cytosol] + ADP [cytosol] + H+ [cytosol] + Phosphate [cytosol]. Acetoin transport via ABC system, encoded by k141_49_34 or (k141_62_140 and k141_62_142 and k141_62_45).
- R Acetoin [cytosol] + ATP [cytosol] + H2O [cytosol] → R Acetoin [extracellular space] + ADP [cytosol] + H+ [cytosol] + Phosphate [cytosol]. Acetoin efflux  via ABC system, encoded by k141_62_140 and k141_62_142 and k141_62_45.
- Cadmium [cytosol] + H+ [extracellular space] + Potassium [extracellular space] → Cadmium [extracellular space] + H+ [cytosol] + Potassium [cytosol]. Cadminum transport out via antiport, encoded by k141_51_18.
- Potassium [extracellular space] ⇌ Potassium [cytosol]. Potassium transport via uniport (facilitated diffusion), encoded by k141_70_10.
- Potassium [cytosol] + Ammonium [extracellular space] → Potassium [extracellular space] + Ammonium [cytosol]. Ammonium transport out via K+ antiport, encoded by k141_50_95.
- H+ [extracellular space] + Potassium [extracellular space] + Zinc [cytosol] → H+ [cytosol] + Potassium [cytosol] + Zinc [extracellular space]. Zinc transport out via antiport, encoded by k141_51_18.
- ATP [cytosol] + H2O [cytosol] + Zinc [extracellular space] → ADP [cytosol] + H+ [cytosol] + Phosphate [cytosol] + Zinc [cytosol]. Zinc transport via ABC system (EC 3.6.3.5), encoded by k141_26_14 or k141_2_2 or k141_4_13 or k141_62_167 or k141_62_45 or k141_63_183.
- Co2+ [cytosol] ⇌ Co2+ [extracellular space]. Cobalt (Co+2) transport via diffusion (extracellular to cytoplasm), encoded by k141_15_7.
- ATP [cytosol] + Co2+ [extracellular space] + H2O [cytosol] → ADP [cytosol] + Co2+ [cytosol] + H+ [cytosol] + Phosphate [cytosol]. Cobalt transport via ABC system, encoded by k141_12_89 or k141_18_13 or k141_4_9 or k141_62_167 or k141_62_77.
- ATP [cytosol] + Copper [extracellular space] + H2O [cytosol] → ADP [cytosol] + Copper [cytosol] + H+ [cytosol] + Phosphate [cytosol]. Copper transport via ABC system (EC 3.6.3.4), encoded by k141_63_183.
- ATP [cytosol] + Copper [cytosol] + H2O [cytosol] → ADP [cytosol] + Copper [extracellular space] + H+ [cytosol] + Phosphate [cytosol]. Copper export via ATPase (EC 3.6.3.4), encoded by k141_63_183.
- ATP [cytosol] + H2O [cytosol] + Magnesium [extracellular space] → ADP [cytosol] + H+ [cytosol] + Magnesium [cytosol] + Phosphate [cytosol]. Magnesium transport via ABC system (EC 3.6.3.2), encoded by k141_15_7.
- Magnesium [cytosol] ⇌ Magnesium [extracellular space]. Magnesium transport in/out via permease (no H+), encoded by k141_15_7.
- ATP [cytosol] + H2O [cytosol] + Manganese [extracellular space] → ADP [cytosol] + H+ [cytosol] + Manganese [cytosol] + Phosphate [cytosol]. Manganese transport via ABC system (EC 3.6.3.35), encoded by k141_2_2 or k141_62_45 or k141_6_58.
- ATP [cytosol] + H2O [cytosol] + Manganese [cytosol] → ADP [cytosol] + H+ [cytosol] + Manganese [extracellular space] + Phosphate [cytosol]. T0034b (EC 3.6.3.35), encoded by k141_2_2.
- H+ [extracellular space] + Manganese [extracellular space] → H+ [cytosol] + Manganese [cytosol]. Manganese transport in via proton symport, encoded by k141_63_20.
- 2 H+ [extracellular space] + Manganese [cytosol] → 2 H+ [cytosol] + Manganese [extracellular space]. Mn2t, encoded by k141_63_20.
- ATP [cytosol] + H2O [cytosol] + Molybdate [extracellular space] → ADP [cytosol] + H+ [cytosol] + Molybdate [cytosol] + Phosphate [cytosol]. Molybdate transport via ABC system (EC 3.6.3.29), encoded by k141_18_13 or k141_26_14.
- ATP [cytosol] + H2O [cytosol] + Molybdate [cytosol] → ADP [cytosol] + H+ [cytosol] + Molybdate [extracellular space] + Phosphate [cytosol]. T06232b (EC 3.6.3.29), encoded by k141_26_14.
- ATP [cytosol] + H2O [cytosol] + D-Ribose [extracellular space] → ADP [cytosol] + H+ [cytosol] + Phosphate [cytosol] + D-Ribose [cytosol]. D-ribose transport via ABC system (EC 3.6.3.17), encoded by (k141_36_67 and k141_60_12) or (k141_36_68 and k141_60_12) or (k141_50_106 and k141_63_26) or (k141_50_106 and k141_70_1) or (k141_36_65 and k141_36_66 and k141_36_68) or (k141_36_65 and k141_36_67 and k141_60_12) or (k141_36_65 and k141_36_68 and k141_60_12) or (k141_51_41 and k141_60_27 and k141_70_1 and k141_70_29).
- ATP [cytosol] + H2O [cytosol] + D-Ribose [cytosol] → ADP [cytosol] + H+ [cytosol] + Phosphate [cytosol] + D-Ribose [extracellular space]. D ribose transport out via ABC system, encoded by k141_36_65 and k141_36_68 and k141_60_12.

Genes: k141_23_51, k141_63_185, k141_49_34, k141_62_140, k141_62_142, k141_62_45, k141_74_17, k141_12_54, k141_36_52, k141_69_5, k141_60_43, k141_60_44, k141_60_45, k141_60_46, k141_63_29, k141_50_29, k141_51_41, k141_62_171, k141_23_52, k141_51_40, k141_57_14, k141_12_89, k141_59_1, k141_71_16, k141_51_18, k141_15_71, k141_26_18, k141_49_101, k141_37_15, k141_37_27, k141_49_10, k141_15_7, k141_18_13, k141_4_9, k141_62_167, k141_62_77, k141_12_52, k141_63_183, k141_74_21, k141_15_73, k141_51_104, k141_51_67, k141_25_9, k141_2_3, k141_49_112, k141_23_6, k141_26_14, k141_63_108, k141_50_76, k141_60_7, k141_23_44, k141_36_65, k141_35_22, k141_50_106, k141_63_26, k141_70_1, k141_60_27, k141_70_29, k141_12_53, k141_69_6, k141_36_53, k141_12_51, k141_36_54, k141_49_68, k141_74_8, k141_15_72, k141_62_166, k141_63_67, k141_23_15, k141_6_45, k141_23_16, k141_51_97, k141_70_10, k141_62_177, k141_71_2, k141_62_156, k141_69_49, k141_73_18, k141_50_107, k141_73_11, k141_49_9, k141_63_81, k141_49_8, k141_2_2, k141_6_58, k141_63_20, k141_50_95, k141_51_65, k141_23_118, k141_63_80, k141_63_82, k141_63_83, k141_49_63, k141_63_34, k141_36_67, k141_60_12, k141_36_68, k141_36_66, k141_51_64, k141_50_8, k141_4_13, k141_49_78, k141_49_57, k141_49_83, k141_60_13